ROS detoxification in Escherichia sp. 3_2_53FAA
Subsystem of AGORA 1.03 Escherichia sp. 3_2_53FAA, a genome-scale metabolic model of Escherichia sp. 3_2_53FAA. It holds 3 reactions and 6 genes.

- 2 H+ + 2 superoxide => Hydrogen peroxide + O2 in the cytosol. Superoxide Dismutase (EC 1.15.1.1), encoded by 469598.5.peg.1905 or 469598.5.peg.1918 or 469598.5.peg.4649.
- Hydrogen peroxide + Reduced thioredoxin => 2 H2O + Oxidized thioredoxin in the cytosol. hydrogen peroxide reductase (thioredoxin) (EC 1.11.1.15, 1.11.1.16), encoded by 469598.5.peg.4736.
- 2 Hydrogen peroxide => 2 H2O + O2 in the cytosol. Hydrogen-Peroxide:Hydrogen-Peroxide Oxidoreductase Ec:1.11.1.6, encoded by 469598.5.peg.1994 or 469598.5.peg.4691.